Cardiolipin Biosynthesis CL(i-12:0/15:0/a-17:0/20:0) (SMP0232476)

Organism: Homo sapiens
Category: Metabolite Pathway / Metabolic

Description:
Cardiolipin (CL) is an important component of the inner mitochondrial membrane where it constitutes about 20% of the total lipid composition. It is essential for the optimal function of numerous enzymes that are involved in mitochondrial energy metabolism (Wikipedia). Cardiolipin biosynthesis occurs mainly in the mitochondria, but there also exists an alternative synthesis route for CDP-diacylglycerol that takes place in the endoplasmic reticulum. This second route may supplement this pathway. All membrane-localized enzymes are coloured dark green in the image. First, dihydroxyacetone phosphate (or glycerone phosphate) from glycolysis is used by the cytosolic enzyme glycerol-3-phosphate dehydrogenase [NAD(+)] to synthesize sn-glycerol 3-phosphate. Second, the mitochondrial outer membrane enzyme glycerol-3-phosphate acyltransferase esterifies an acyl-group to the sn-1 position of sn-glycerol 3-phosphate to form 1-acyl-sn-glycerol 3-phosphate (lysophosphatidic acid or LPA). Third, the enzyme 1-acyl-sn-glycerol-3-phosphate acyltransferase converts LPA into phosphatidic acid (PA or 1,2-diacyl-sn-glycerol 3-phosphate) by esterifying an acyl-group to the sn-2 position of the glycerol backbone. PA is then transferred to the inner mitochondrial membrane to continue cardiolipin synthesis. Fourth, magnesium-dependent phosphatidate cytidylyltransferase catalyzes the conversion of PA into CDP-diacylglycerol. Fifth, CDP-diacylglycerol--glycerol-3-phosphate 3-phosphatidyltransferase synthesizes phosphatidylglycerophosphate (PGP). Sixth, phosphatidylglycerophosphatase and protein-tyrosine phosphatase dephosphorylates PGP to form phosphatidylglycerol (PG). Last, cardiolipin synthase catalyzes the synthesis of cardiolipin by transferring a phosphatidyl group from a second CDP-diacylglycerol to PG. It requires a divalent metal cation cofactor.

Reactions among these elements:
1. Dihydroxyacetone phosphate + NADH => Glycerol 3-phosphate + NAD; catalyst: Glycerol-3-phosphate dehydrogenase [NAD(+)], cytoplasmic (GPD1)
2. Isododecanoyl-CoA + Glycerol 3-phosphate => Coenzyme A + LysoPA(i-12:0/0:0); catalyst: Glycerol-3-phosphate acyltransferase (GPAM)

Proteins:
Glycerol-3-phosphate dehydrogenase [NAD(+)], cytoplasmic (GPD1, P21695); 1-Acyl-sn-glycerol-3-phosphate acyltransferase epsilon (AGPAT5, Q9NUQ2); Phosphatidate cytidylyltransferase 2 (CDS2, O95674); CDP-diacylglycerol--glycerol-3-phosphate 3-phosphatidyltransferase, mitochondrial (PGS1, Q32NB8); Phosphatidylglycerophosphatase and protein-tyrosine phosphatase 1 (PTPMT1, Q8WUK0); Cardiolipin synthase (CRLS1, Q9UJA2); Glycerol-3-phosphate acyltransferase

Genes in the diagram:
GPAM

Metabolites:
Coenzyme A; Cytidine monophosphate; Cytidine triphosphate; Dihydroxyacetone phosphate; Glycerol 3-phosphate; Hydrogen Ion; Isododecanoyl-CoA; LysoPA(i-12:0/0:0); NAD; NADH; Pentadecanoyl-CoA; PG(16:0/16:0); Phosphate; Pyrophosphate; Water

References:
PMID 16678169, PMID 21173190, PMID 22409430, PMID 16460752, PMID 24549054, PMID 7772607, PMID 14702039, PMID 17974005